A KEGG organism pathway
Organism: Leuconostoc mesenteroides subsp. mesenteroides J18 (Prokaryotes > Bacteria > Bacilli > Leuconostoc)
Genes are placed on KEGG's reference pathway by orthology. The organism may not use every step.

Reactions
L-Glutamate => L-Glutamyl 5-phosphate. ATP + L-Glutamate <=> ADP + L-Glutamyl 5-phosphate (R00239, EC 2.7.2.11). Catalysed by glutamate 5-kinase: MI1_01215.
L-Glutamyl 5-phosphate => L-Glutamate 5-semialdehyde. L-Glutamate 5-semialdehyde + Orthophosphate + NADP+ <=> L-Glutamyl 5-phosphate + NADPH + H+ (R03313, EC 1.2.1.41). Catalysed by glutamate-5-semialdehyde dehydrogenase: proA (MI1_01220).

Name of this pathway: Carbapenem biosynthesis - Leuconostoc mesenteroides subsp. mesenteroides J18
KEGG pathway lmm00332
Class: Metabolism > Biosynthesis of other secondary metabolites

Carbapenems are broad-spectrum beta-lactam antibiotics, which are often considered as the antibiotics of last resort. A naturally occurring carbapenem, thienamycin, was first discovered in Streptomyces cattleya. This diagram shows how a simple carbapenem, carbapenem-3-carboxylate, is synthesized from malonyl-CoA and pyrroline-5-carboxylate. For structurally complex carbapenems, such as thienamycin, olivanic acid, epi-thienamycin and carbapenems of the OA-6129 group, uncertainty remains about the mechanism and timing for the inversion of the C-5 carbapenam bridgehead, the desaturation of the C-2/C-3 bond and the attachment of the C-2 and C-6 side chains.
